One subsystem of Empty model structure (CompBtBs/DenoisingFBA), a genome-scale metabolic model of an organism or community that the file does not name: 17 reactions and 43 genes.
The model file names no subsystems; reactions are grouped by the subsystem or pathway that their identifiers have in BiGG, VMH, KEGG or MetaCyc, so a group may be only a fragment of its pathway.

- CoAm + NADm + pyruvatem => acetylCoAm + CO2m + NADHm in the mitochondrium. PDH (EC 1.2.1, 1.2.1.51, 1.2.4.1), encoded by G_ENSG00000091140 and G_ENSG00000110435 and G_ENSG00000150768 and G_ENSG00000168291 and (G_ENSG00000131828 or G_ENSG00000163114).
- GTPc + OAAc => CO2c + GDPc + PEPc in the cytosol. PEPCK (EC 4.1.1.32), encoded by G_ENSG00000124253.
- 2phosphoDglyceratec <=> H2Oc + PEPc in the cytosol. Enolase (EC 4.2.1.11), encoded by G_ENSG00000074800 or G_ENSG00000108515 or G_ENSG00000111674.
- glucose6phosphatec + H2Oc => glucosec + Pic in the cytosol. Glucose-6-phosphate phosphatase (EC 3.1.3.58, 3.1.3.9), encoded by G_ENSG00000131482 or G_ENSG00000141349 or G_ENSG00000152254.
- ATPc + glucosec => ADPc + glucose6phosphatec + Hc in the cytosol. GCK1 (EC 2.7.1.1, 2.7.1.2), encoded by G_ENSG00000106633 or G_ENSG00000156510 or G_ENSG00000156515 or G_ENSG00000159399 or G_ENSG00000160883.
- 1_3bisphosphoDglyceratec + ADPc => 3phosphoDglyceratec + ATPc in the cytosol. Phosphoglycerate kinase (EC 2.7.2.3), encoded by G_ENSG00000102144 or G_ENSG00000170950.
- 3phosphoDglyceratec <=> 2phosphoDglyceratec in the cytosol. PGM_1 (EC 5.4.2.1, 5.4.2.11, 5.4.2.12), encoded by G_ENSG00000164708 or G_ENSG00000171314 or G_ENSG00000172331.
- ATPc + fructose6phosphatec => ADPc + fructose1_6bisphosphatec + Hc in the cytosol. PFK1 (EC 2.7.1.11), encoded by G_ENSG00000067057 or G_ENSG00000141959 or G_ENSG00000152556.
- ADPc + Hc + PEPc => ATPc + pyruvatec in the cytosol. PK (EC 2.7.1.40), encoded by G_ENSG00000067225 or G_ENSG00000143627.
- Hc + NADHc + pyruvatec => lactatec + NADc in the cytosol. LDH (EC 1.1.1.27), encoded by G_ENSG00000111716 or G_ENSG00000134333 or G_ENSG00000151116 or G_ENSG00000166796 or G_ENSG00000166800 or G_ENSG00000171989.
- GAPc + NADc + Pic => 1_3bisphosphoDglyceratec + Hc + NADHc in the cytosol. GAPDH (EC 1.2.1.12, 1.2.1.59), encoded by G_ENSG00000105679 or G_ENSG00000111640.
- 1_3bisphosphoDglyceratec => 2_3bisphosphoDglyceratec + Hc in the cytosol. 13BPGM (EC 5.4.2.4), encoded by G_ENSG00000164708 or G_ENSG00000171314 or G_ENSG00000172331.
- 2_3bisphosphoDglyceratec + H2Oc => 3phosphoDglyceratec + Pic in the cytosol. 23BPGM, encoded by G_ENSG00000164708 or G_ENSG00000171314 or G_ENSG00000172331.
- fructose1_6bisphosphatec + H2Oc => fructose6phosphatec + Pic in the cytosol. Fructose-bisphosphatase (EC 3.1.3.11), encoded by G_ENSG00000130957 or G_ENSG00000165140.
- fructose1_6bisphosphatec => DHAPc + GAPc in the cytosol. FBPALDO (EC 4.1.2.13), encoded by G_ENSG00000109107 or G_ENSG00000136872 or G_ENSG00000149925.
- DHAPc <=> GAPc in the cytosol. Triose-phosphate isomerase (EC 5.3.1.1), encoded by G_ENSG00000111669.
- glucose6phosphatec => fructose6phosphatec in the cytosol. GPI (EC 5.3.1.9), encoded by G_ENSG00000105220.

Subsystem: Glycolysis / Gluconeogenesis